panAcidaminococcus_intestini (opencobra/cobratoolbox): Lysine metabolism
Organism: Acidaminococcus intestini RyC-MR95
8 reactions and 12 genes.

1. N-acetyl-L,L-diaminopimelate deacetylase (DAPDA), EC 3.5.1.47
   H2O + N6-Acetyl-LL-2,6-diaminoheptanedioate <-> LL-2,6-Diaminoheptanedioate + Acetate  (cytosol)
   Genes: 568816.8.peg.2167 or 568816.8.peg.2177 or 568816.8.peg.323 or 568816.8.peg.52 or 568816.8.peg.707

2. L,L-diaminopimelate aminotransferase (26DAPLLAT)
   LL-2,6-Diaminoheptanedioate + 2-Oxoglutarate <-> L-glutamate + H2O + H+ + 2,3,4,5-Tetrahydrodipicolinate  (cytosol)
   Genes: 568816.8.peg.19

3. diaminopimelate epimerase (DAPE), EC 5.1.1.7
   LL-2,6-Diaminoheptanedioate <-> meso-2,6-Diaminoheptanedioate  (cytosol)
   Genes: 568816.8.peg.18

4. diaminopimelate decarboxylase (DAPDC), EC 4.1.1.20
   meso-2,6-Diaminoheptanedioate + H+ -> CO2 + L-lysine  (cytosol)
   Genes: 568816.8.peg.1655

5. lysine decarboxylase (LYSDC), EC 4.1.1.18
   H+ + L-lysine -> 1,5-Diaminopentane + CO2  (cytosol)
   Genes: 568816.8.peg.1010

6. dihydrodipicolinate synthase (DHDPS)
   L-Aspartate 4-semialdehyde + Pyruvate -> 2,3-Dihydrodipicolinate + 2 H2O + H+  (cytosol)
   Genes: 568816.8.peg.1110 or 568816.8.peg.2254

7. dihydrodipicolinate reductase (NADPH) (DHDPRy), EC 1.3.1.26
   2,3-Dihydrodipicolinate + H+ + NADPH -> NADP+ + 2,3,4,5-Tetrahydrodipicolinate  (cytosol)
   Genes: 568816.8.peg.1107

8. L-2-Amino-6-oxopimelate conversion to 2,3,4,5-Tetrahydrodipicolinate (spontaneous) (L2A6ODs)
   L-2-Amino-6-oxopimelate -> H2O + H+ + 2,3,4,5-Tetrahydrodipicolinate  (cytosol)

Genes: 568816.8.peg.19, 568816.8.peg.2167, 568816.8.peg.2177, 568816.8.peg.323, 568816.8.peg.52, 568816.8.peg.707, 568816.8.peg.1655, 568816.8.peg.18, 568816.8.peg.1107, 568816.8.peg.1110, 568816.8.peg.2254, 568816.8.peg.1010